Chlorocyclohexane and chlorobenzene degradation in Citrobacter freundii
Subsystem of 546.470 (emmamglass/ProbioticsAndWomensHealth), a genome-scale metabolic model of Citrobacter freundii. It holds 9 reactions and 3 genes.
The model file names no subsystems; reactions are grouped by the subsystem or pathway that their identifiers have in BiGG, VMH, KEGG or MetaCyc, so a group may be only a fragment of its pathway.
The model names genes by KEGG entries, such as dia:Dtpsy_1592. These are probably homologs, not this organism's own genes.

1. 1,3,4,6-Tetrachloro-1,4-cyclohexadiene chlorohydrolase (rxn20040_c), EC 3.8.1.5
   1,3,4,6-Tetrachloro-1,4-cyclohexadiene + H2O <=> H+ + Cl- + 2,4,5-Trichloro-2,5-cyclohexadiene-1-ol  (cytosol)
   Genes: dia:Dtpsy_1592

2. LINB2-RXN (rxn20041_c), EC 3.8.1.5
   2,4,5-Trichloro-2,5-cyclohexadiene-1-ol + H2O <=> 2,5-Dichloro-2,5-cyclohexadiene-1,4-diol + H+ + Cl-  (cytosol)
   Genes: dia:Dtpsy_1592

3. beta-hexachlorocyclohexane halidohydrolase (rxn07484_c), EC 3.8.1.5
   beta-BHC + H2O <=> beta-2,3,4,5,6-Pentachlorocyclohexanol + H+ + Cl-  (cytosol)
   Genes: dia:Dtpsy_1592

4. beta-2,3,4,5,6-Pentachlorocyclohexanol halidohydrolase (rxn07485_c), EC 3.8.1.5
   H2O + beta-2,3,4,5,6-Pentachlorocyclohexanol <=> beta-2,3,5,6-Tetrachloro-1,4-cyclohexanediol + H+ + Cl-  (cytosol)
   Genes: dia:Dtpsy_1592

5. 4-carboxymethylenebut-2-en-4-olide lactonohydrolase (rxn38509_c), EC 3.1.1.45
   trans-4-Carboxymethylenebut-2-en-4-olide + H2O <=> Maleylacetate + H+  (cytosol)
   Genes: cpot:FOB25_15170 or cyo:CD187_23600

6. 4-Carboxymethylenebut-2-en-4-olide lactonohydrolase (rxn38059_c), EC 3.1.1.45
   4-Carboxymethylenebut-2-en-4-olide + H2O <=> H+ + Maleylacetate  (cytosol)
   Genes: cpot:FOB25_15170 or cyo:CD187_23600

7. 4-carboxymethylenebut-2-en-4-olide lactonohydrolase (rxn04650_c), EC 3.1.1.45
   2,5-Dichloro-carboxymethylenebut-2-en-4-olide + H2O => 2,5-Dichloro-4-oxohex-2-enedioate + H+  (cytosol)
   Genes: cpot:FOB25_15170 or cyo:CD187_23600

8. 2,3,5-trichlorodienelactone lactonohydrolase (rxn15998_c), EC 3.1.1.45
   2,3,5-Trichlorodienelactone + H2O => 2,3,5-Trichloromaleylacetate + H+  (cytosol)
   Genes: cpot:FOB25_15170 or cyo:CD187_23600

9. Protoanemonin lactonohydrolase (rxn03800_c), EC 3.1.1.45
   Protoanemonin + H2O <=> cis-Acetylacrylate + H+  (cytosol)
   Genes: cpot:FOB25_15170 or cyo:CD187_23600